# Isoleucine Biosynthesis (SMP0399539)

Organism: Pantoea agglomerans IG1
Category: Metabolite Pathway / Metabolic
Propagated by homology from SMP0000838

## Summary
Isoleucine biosynthesis begins with L-threonine from the threonine biosynthesis pathway. L-threonine interacts with threonine dehydratase biosynthetic releasing water, a hydrogen ion and (2Z)-2-aminobut-2-enoate. The latter is isomerized into a 2-iminobutanoate which interacts with water and a hydrogen ion spontaneously, resulting in the release of ammonium and 2-ketobutyric acid. 2-ketobutyric acid reacts with pyruvic acid and hydrogen ions through an acetohydroxybutanoate synthase / acetolactate synthase 2 resulting in carbon dioxide and (S)-2-Aceto-2-hydroxybutanoic acid. (S)-2-Aceto-2-hydroxybutanoic acid is reduced by an NADPH driven acetohydroxy acid isomeroreductase releasing NADP and acetohydroxy acid isomeroreductase. The latter compound is dehydrated by a dihydroxy acid dehydratase resulting in 3-methyl-2-oxovaleric acid. This compound reacts in a reversible reaction with L-glutamic acid through a Branched-chain-amino-acid aminotransferase resulting in oxoglutaric acid and L-isoleucine. L-isoleucine can also be transported into the cytoplasm through two different methods: a branched chain amino acid ABC transporter or a branched chain amino acid transporter BrnQy.